One subsystem of iJO1366 (lgerlin/xfas-metabolic-model), a genome-scale metabolic model of an organism or community that the file does not name: 321 reactions (part 2 of 2).
The model file names no subsystems; reactions are grouped by the subsystem or pathway that their identifiers have in BiGG, VMH, KEGG or MetaCyc, so a group may be only a fragment of its pathway.

reaction | equation | compartment | EC | gene rule | PMID
D-ribose transport via ABC system (periplasm) | H2O [cytoplasm] + D-Ribose [periplasm] + ATP [cytoplasm] → H+ [cytoplasm] + Phosphate [cytoplasm] + D-Ribose [cytoplasm] + ADP [cytoplasm] | several | 3.6.3.17 | - | -
L-histidine transport via ABC system (periplasm) | H2O [cytoplasm] + L-Histidine [periplasm] + ATP [cytoplasm] → L-Histidine [cytoplasm] + H+ [cytoplasm] + Phosphate [cytoplasm] + ADP [cytoplasm] | several | 3.6.3.21 | - | -
L-histidine reversible transport via proton symport (periplasm) | L-Histidine [periplasm] + H+ [periplasm] ⇌ L-Histidine [cytoplasm] + H+ [cytoplasm] | several | - | - | -
L-asparagine transport via ABC system (periplasm) | H2O [cytoplasm] + L-Asparagine [periplasm] + ATP [cytoplasm] → H+ [cytoplasm] + Phosphate [cytoplasm] + ADP [cytoplasm] + L-Asparagine [cytoplasm] | several | - | - | -
2-Acyl-sn-glycero-3-phosphoglycerol (n-C14:0) transporter via facilitated diffusion (periplasm) | 2-Acyl-sn-glycero-3-phosphoglycerol (n-C14:0) [periplasm] → 2-Acyl-sn-glycero-3-phosphoglycerol (n-C14:0) [cytoplasm] | several | - | - | -
phosphatidylglycerol transport via ABC system (n-C18:0, periplasm) | H2O [cytoplasm] + Phosphatidylglycerol (dioctadecanoyl, n-C18:0) [cytoplasm] + ATP [cytoplasm] → H+ [cytoplasm] + Phosphate [cytoplasm] + ADP [cytoplasm] + Phosphatidylglycerol (dioctadecanoyl, n-C18:0) [periplasm] | several | - | - | -
2-Acyl-sn-glycero-3-phosphatidate (n-C16:0) transporter via facilitated diffusion (periplasm) | 2-hexadecanoyl-sn-glycerol 3-phosphate [periplasm] → 2-hexadecanoyl-sn-glycerol 3-phosphate [cytoplasm] | several | - | - | -
Fumarate transport via proton symport (3 H) (periplasm) | Fumarate [periplasm] + 3 H+ [periplasm] → Fumarate [cytoplasm] + 3 H+ [cytoplasm] | several | - | - | -
D-glucose transport via PEP:Pyr PTS (periplasm) | D-Glucose [periplasm] + Phosphoenolpyruvate [cytoplasm] → Pyruvate [cytoplasm] + D-Glucose 6-phosphate [cytoplasm] | several | - | - | -
(S)-Propane-1,2-diol facilitated transport (periplasm) | (S)-Propane-1,2-diol [periplasm] ⇌ (S)-Propane-1,2-diol [cytoplasm] | several | - | - | -
phosphatidate transport via ABC system (n-C18:0, periplasm) | H2O [cytoplasm] + 1,2-dioctadecanoyl-sn-glycerol 3-phosphate [cytoplasm] + ATP [cytoplasm] → H+ [cytoplasm] + Phosphate [cytoplasm] + ADP [cytoplasm] + 1,2-dioctadecanoyl-sn-glycerol 3-phosphate [periplasm] | several | - | - | -
glycerol transport via channel (periplasm) | Glycerol [cytoplasm] ⇌ Glycerol [periplasm] | several | - | - | -
L-homoserineserine efflux via proton symport | L-Homoserine [cytoplasm] + H+ [periplasm] → L-Homoserine [periplasm] + H+ [cytoplasm] | several | - | - | -
Glycine betaine transport via ABC system (periplasm) | Glycine betaine [periplasm] + H2O [cytoplasm] + ATP [cytoplasm] → H+ [cytoplasm] + Phosphate [cytoplasm] + Glycine betaine [cytoplasm] + ADP [cytoplasm] | several | - | - | -
Aspartate transport via proton symport (2 H) (periplasm) | L-Aspartate [periplasm] + 2 H+ [periplasm] → 2 H+ [cytoplasm] + L-Aspartate [cytoplasm] | several | - | - | -
sn-glycerol-3-phosphocholine transport via ABC system (periplasm) | H2O [cytoplasm] + sn-Glycero-3-phosphocholine [periplasm] + ATP [cytoplasm] → H+ [cytoplasm] + Phosphate [cytoplasm] + sn-Glycero-3-phosphocholine [cytoplasm] + ADP [cytoplasm] | several | - | - | -
2-dehydro-3-deoxy-D-gluconate transport via proton symport, reversible (periplasm) | 2-Dehydro-3-deoxy-D-gluconate [periplasm] + H+ [periplasm] ⇌ 2-Dehydro-3-deoxy-D-gluconate [cytoplasm] + H+ [cytoplasm] | several | - | - | -
2-oxoglutarate reversible transport via symport (periplasm) | 2-Oxoglutarate [periplasm] + H+ [periplasm] ⇌ 2-Oxoglutarate [cytoplasm] + H+ [cytoplasm] | several | - | - | -
D-fructuronate transport via proton symport, reversible (periplasm) | D-Fructuronate [periplasm] + H+ [periplasm] ⇌ D-Fructuronate [cytoplasm] + H+ [cytoplasm] | several | - | - | -
KDO(2)-lipid IV A transport via ABC system (periplasm) | H2O [cytoplasm] + KDO(2)-lipid IV(A) [cytoplasm] + ATP [cytoplasm] → H+ [cytoplasm] + Phosphate [cytoplasm] + ADP [cytoplasm] + KDO(2)-lipid IV(A) [periplasm] | several | - | - | -
L-isoleucine reversible transport via proton symport (periplasm) | L-Isoleucine [periplasm] + H+ [periplasm] ⇌ L-Isoleucine [cytoplasm] + H+ [cytoplasm] | several | - | - | -
chitobiose transport via PEP:Pyr PTS (periplasm) | N,N'-diacetylchitobiose [periplasm] + Phosphoenolpyruvate [cytoplasm] → diacetylchitobiose-6-phosphate [cytoplasm] + Pyruvate [cytoplasm] | several | - | - | -
thymidine transport in via proton symport (periplasm) | H+ [periplasm] + Thymidine [periplasm] → Thymidine [cytoplasm] + H+ [cytoplasm] | several | - | - | -
2-Acyl-sn-glycero-3-phosphoethanolamine (n-C18:0) transporter via facilitated diffusion (periplasm) | 2-Acyl-sn-glycero-3-phosphoethanolamine (n-C18:0) [periplasm] → 2-Acyl-sn-glycero-3-phosphoethanolamine (n-C18:0) [cytoplasm] | several | - | - | -
adenosine transport in via proton symport (periplasm) | Adenosine [periplasm] + H+ [periplasm] → H+ [cytoplasm] + Adenosine [cytoplasm] | several | - | - | -
D-sorbitol transport via PEP:Pyr PTS (periplasm) | D-Sorbitol [periplasm] + Phosphoenolpyruvate [cytoplasm] → Pyruvate [cytoplasm] + D-Sorbitol 6-phosphate [cytoplasm] | several | - | - | -
Butyrate transport via proton symport, reversible (periplasm) | Butyrate (n-C4:0) [periplasm] + H+ [periplasm] ⇌ H+ [cytoplasm] + Butyrate (n-C4:0) [cytoplasm] | several | - | - | -
5-Methylthio-D-ribose transport via proton symport (periplasm) | 5-Methylthio-D-ribose [cytoplasm] + H+ [cytoplasm] → 5-Methylthio-D-ribose [periplasm] + H+ [periplasm] | several | - | - | -
pyridoxine import | Pyridoxine [periplasm] → Pyridoxine [cytoplasm] | several | - | - | -
phosphatidylglycerophosphate transport via ABC system (n-C16:0, periplasm) | H2O [cytoplasm] + Phosphatidylglycerophosphate (dihexadecanoyl, n-C16:0) [cytoplasm] + ATP [cytoplasm] → Phosphatidylglycerophosphate (dihexadecanoyl, n-C16:0) [periplasm] + H+ [cytoplasm] + Phosphate [cytoplasm] + ADP [cytoplasm] | several | - | - | -
acetaldehyde reversible transport (periplasm) | Acetaldehyde [periplasm] ⇌ Acetaldehyde [cytoplasm] | several | - | - | -
1,2 diacylglycerol transport via flipping (periplasm to cytoplasm, n-C16:0) | 1,2-Diacyl-sn-glycerol (dihexadecanoyl, n-C16:0) [periplasm] → 1,2-Diacyl-sn-glycerol (dihexadecanoyl, n-C16:0) [cytoplasm] | several | - | - | -
Carnitine/butyrobetaine antiporter (periplasm) | L-Carnitine [periplasm] + gamma-butyrobetaine [cytoplasm] → L-Carnitine [cytoplasm] + gamma-butyrobetaine [periplasm] | several | - | - | -
L-serine via sodium symport (periplasm) | L-Serine [periplasm] + Sodium [periplasm] → L-Serine [cytoplasm] + Sodium [cytoplasm] | several | - | - | -
2-Acyl-sn-glycero-3-phosphatidate (n-C14:0) transporter via facilitated diffusion (periplasm) | 2-tetradecanoyl-sn-glycerol 3-phosphate [periplasm] → 2-tetradecanoyl-sn-glycerol 3-phosphate [cytoplasm] | several | - | - | -
arbutin transport via PEP:Pyr PTS (periplasm) | Arbutin [periplasm] + Phosphoenolpyruvate [cytoplasm] → Pyruvate [cytoplasm] + Arbutin 6-phosphate [cytoplasm] | several | - | - | -
thiamine transport via ABC system (periplasm) | H2O [cytoplasm] + ATP [cytoplasm] + Thiamin [periplasm] → H+ [cytoplasm] + Phosphate [cytoplasm] + Thiamin [cytoplasm] + ADP [cytoplasm] | several | - | - | -
D-galactose transport in via proton symport (periplasm) | D-Galactose [periplasm] + H+ [periplasm] → D-Galactose [cytoplasm] + H+ [cytoplasm] | several | - | - | -
ethanol reversible transport via diffusion (periplasm) | Ethanol [periplasm] ⇌ Ethanol [cytoplasm] | several | - | - | -
2-Acyl-sn-glycero-3-phosphatidate (n-C18:0) transporter via facilitated diffusion (periplasm) | 2-octadecanoyl-sn-glycerol 3-phosphate [periplasm] → 2-octadecanoyl-sn-glycerol 3-phosphate [cytoplasm] | several | - | - | -
phosphatidylethanolamine transport via ABC system (n-C16:0, periplasm) | H2O [cytoplasm] + phosphatidylethanolamine (dihexadecanoyl, n-C16:0) [cytoplasm] + ATP [cytoplasm] → phosphatidylethanolamine (dihexadecanoyl, n-C16:0) [periplasm] + H+ [cytoplasm] + Phosphate [cytoplasm] + ADP [cytoplasm] | several | - | - | -
1,2 diacylglycerol transport via flipping (periplasm to cytoplasm, n-C14:0) | 1,2-Diacyl-sn-glycerol (ditetradecanoyl, n-C14:0) [periplasm] → 1,2-Diacyl-sn-glycerol (ditetradecanoyl, n-C14:0) [cytoplasm] | several | - | - | -
phosphatidylglycerophosphate transport via ABC system (n-C18:0, periplasm) | H2O [cytoplasm] + Phosphatidylglycerophosphate (dioctadecanoyl, n-C18:0) [cytoplasm] + ATP [cytoplasm] → H+ [cytoplasm] + Phosphate [cytoplasm] + ADP [cytoplasm] + Phosphatidylglycerophosphate (dioctadecanoyl, n-C18:0) [periplasm] | several | - | - | -
phosphatidylglycerol transport via ABC system (n-C14:1, periplasm) | H2O [cytoplasm] + Phosphatidylglycerol (ditetradec-7-enoyl, n-C14:1) [cytoplasm] + ATP [cytoplasm] → H+ [cytoplasm] + Phosphatidylglycerol (ditetradec-7-enoyl, n-C14:1) [periplasm] + Phosphate [cytoplasm] + ADP [cytoplasm] | several | - | - | -
allantoin transport in via proton symport (periplasm) | H+ [periplasm] + Allantoin [periplasm] ⇌ Allantoin [cytoplasm] + H+ [cytoplasm] | several | - | - | -
2-Acyl-sn-glycero-3-phosphoethanolamine (n-C14:1) transporter via facilitated diffusion (periplasm) | 2-Acyl-sn-glycero-3-phosphoethanolamine (n-C14:1) [periplasm] → 2-Acyl-sn-glycero-3-phosphoethanolamine (n-C14:1) [cytoplasm] | several | - | - | -
Na+/myo-inositol symporter (periplasm) | myo-Inositol [periplasm] + Sodium [periplasm] → myo-Inositol [cytoplasm] + Sodium [cytoplasm] | several | - | - | -
L-leucine reversible transport via proton symport (periplasm) | L-Leucine [periplasm] + H+ [periplasm] ⇌ L-Leucine [cytoplasm] + H+ [cytoplasm] | several | - | - | -
formaldehyde transport via diffusion (periplasm) | Formaldehyde [periplasm] ⇌ Formaldehyde [cytoplasm] | several | - | - | -
D-cysteine uptake via ABC system (periplasm) | D-Cysteine [periplasm] + H2O [cytoplasm] + ATP [cytoplasm] → D-Cysteine [cytoplasm] + H+ [cytoplasm] + Phosphate [cytoplasm] + ADP [cytoplasm] | several | - | - | -
2-Acyl-sn-glycero-3-phosphoglycerol (n-C16:0) transporter via facilitated diffusion (periplasm) | 2-Acyl-sn-glycero-3-phosphoglycerol (n-C16:0) [periplasm] → 2-Acyl-sn-glycero-3-phosphoglycerol (n-C16:0) [cytoplasm] | several | - | - | -
NMN transport via NMN glycohydrolase (periplasm) | H2O [cytoplasm] + NMN [periplasm] → H+ [cytoplasm] + alpha-D-Ribose 5-phosphate [cytoplasm] + Nicotinamide [cytoplasm] | several | 3.2.2.14 | - | -
maltopentaose transport via ABC system (periplasm) | Maltopentaose [periplasm] + H2O [cytoplasm] + ATP [cytoplasm] → H+ [cytoplasm] + Phosphate [cytoplasm] + ADP [cytoplasm] + Maltopentaose [cytoplasm] | several | - | - | -
Nicotinic acid uptake (periplasm) | Nicotinate [periplasm] → Nicotinate [cytoplasm] | several | - | - | -
L-isoleucine transport via ABC system (periplasm) | H2O [cytoplasm] + L-Isoleucine [periplasm] + ATP [cytoplasm] → H+ [cytoplasm] + Phosphate [cytoplasm] + L-Isoleucine [cytoplasm] + ADP [cytoplasm] | several | - | - | -
h2s transport (periplasm) | Hydrogen sulfide [cytoplasm] → Hydrogen sulfide [periplasm] | several | - | - | -
Fructoselysine transport via proton symport (periplasm) | fructoselysine [periplasm] + H+ [periplasm] → H+ [cytoplasm] + fructoselysine [cytoplasm] | several | - | - | -
Na+/Proline-L symporter (periplasm) | L-Proline [periplasm] + Sodium [periplasm] → Sodium [cytoplasm] + L-Proline [cytoplasm] | several | - | - | -
deoxyguanosine transport in via proton symport (periplasm) | Deoxyguanosine [periplasm] + H+ [periplasm] → Deoxyguanosine [cytoplasm] + H+ [cytoplasm] | several | - | - | -
S-methylmethionine permease (periplasm) | S-Methyl-L-methionine [periplasm] + H+ [periplasm] → H+ [cytoplasm] + S-Methyl-L-methionine [cytoplasm] | several | - | - | -
sn-glycerol-3-phosphoglycerol transport via ABC system (periplasm) | H2O [cytoplasm] + ATP [cytoplasm] + Glycerophosphoglycerol [periplasm] → Glycerophosphoglycerol [cytoplasm] + H+ [cytoplasm] + Phosphate [cytoplasm] + ADP [cytoplasm] | several | - | - | -
maltose transport via PEP:Pyr PTS (periplasm) | Maltose [periplasm] + Phosphoenolpyruvate [cytoplasm] → Pyruvate [cytoplasm] + Maltose 6'-phosphate [cytoplasm] | several | - | - | -
uracil transport in via proton symport (periplasm) | Uracil [periplasm] + H+ [periplasm] → Uracil [cytoplasm] + H+ [cytoplasm] | several | - | - | -
5-Dehydro-D-gluconate transport via proton symport, reversible (periplasm) | H+ [periplasm] + 5-Dehydro-D-gluconate [periplasm] ⇌ 5-Dehydro-D-gluconate [cytoplasm] + H+ [cytoplasm] | several | - | - | -
phosphatidylethanolamine transport via ABC system (n-C14:0, periplasm) | H2O [cytoplasm] + phosphatidylethanolamine (ditetradecanoyl, n-C14:0) [cytoplasm] + ATP [cytoplasm] → H+ [cytoplasm] + Phosphate [cytoplasm] + phosphatidylethanolamine (ditetradecanoyl, n-C14:0) [periplasm] + ADP [cytoplasm] | several | - | - | -
Orotate transport via proton symport (2 H) (periplasm) | Orotate [periplasm] + 2 H+ [periplasm] → Orotate [cytoplasm] + 2 H+ [cytoplasm] | several | - | - | -
methanesulfonate transport via ABC system (periplasm) | H2O [cytoplasm] + ATP [cytoplasm] + methanesulfonate [periplasm] → methanesulfonate [cytoplasm] + H+ [cytoplasm] + Phosphate [cytoplasm] + ADP [cytoplasm] | several | - | - | -
psicoselysine transport via proton symport (periplasm) | H+ [periplasm] + psicoselysine [periplasm] → psicoselysine [cytoplasm] + H+ [cytoplasm] | several | - | - | -
2-Acyl-sn-glycero-3-phosphatidate (n-C12:0) transporter via facilitated diffusion (periplasm) | 2-dodecanoyl-sn-glycerol 3-phosphate [periplasm] → 2-dodecanoyl-sn-glycerol 3-phosphate [cytoplasm] | several | - | - | -
Dimethyl sulfoxide transport via diffusion (periplasm) | Dimethyl sulfoxide [periplasm] ⇌ Dimethyl sulfoxide [cytoplasm] | several | - | - | -
sn-Glycerol 2-phosphate transport via ABC system (periplasm) | H2O [cytoplasm] + Glycerol 2-phosphate [periplasm] + ATP [cytoplasm] → H+ [cytoplasm] + Phosphate [cytoplasm] + ADP [cytoplasm] + Glycerol 2-phosphate [cytoplasm] | several | - | - | -
Glycerol-3-phosphate : phosphate antiporter (periplasm) | Glycerol 3-phosphate [periplasm] + Phosphate [cytoplasm] → Phosphate [periplasm] + Glycerol 3-phosphate [cytoplasm] | several | - | - | -
1,2 diacylglycerol transport via flipping (periplasm to cytoplasm, n-C12:0) | 1,2-Diacyl-sn-glycerol (didodecanoyl, n-C12:0) [periplasm] → 1,2-Diacyl-sn-glycerol (didodecanoyl, n-C12:0) [cytoplasm] | several | - | - | -
L-tyrosine reversible transport via proton symport (periplasm) | L-Tyrosine [periplasm] + H+ [periplasm] ⇌ H+ [cytoplasm] + L-Tyrosine [cytoplasm] | several | - | - | -
2-Acyl-sn-glycero-3-phosphoethanolamine (n-C16:1) transporter via facilitated diffusion (periplasm) | 2-Acyl-sn-glycero-3-phosphoethanolamine (n-C16:1) [periplasm] → 2-Acyl-sn-glycero-3-phosphoethanolamine (n-C16:1) [cytoplasm] | several | - | - | -
(R)-Propane-1,2-diol facilitated transport (periplasm) | (R)-Propane-1,2-diol [periplasm] ⇌ (R)-Propane-1,2-diol [cytoplasm] | several | - | - | -
D-methionine transport via ABC system (periplasm) | H2O [cytoplasm] + D-Methionine [periplasm] + ATP [cytoplasm] → D-Methionine [cytoplasm] + H+ [cytoplasm] + Phosphate [cytoplasm] + ADP [cytoplasm] | several | - | - | -
hexanoate transport via proton symport, reversible (periplasm) | Hexanoate (n-C6:0) [periplasm] + H+ [periplasm] ⇌ Hexanoate (n-C6:0) [cytoplasm] + H+ [cytoplasm] | several | - | - | -
phenylacetaldehyde reversible transport via proton symport (periplasm) | H+ [periplasm] + Phenylacetaldehyde [periplasm] ⇌ Phenylacetaldehyde [cytoplasm] + H+ [cytoplasm] | several | - | - | -
xanthine transport in via proton symport (periplasm) | Xanthine [periplasm] + H+ [periplasm] → H+ [cytoplasm] + Xanthine [cytoplasm] | several | - | - | -
manganese (Mn+2) transport in via proton symport (periplasm) | H+ [periplasm] + Mn2+ [periplasm] → Mn2+ [cytoplasm] + H+ [cytoplasm] | several | - | - | -
phosphatidate transport via ABC system (n-C14:1, periplasm) | 1,2-ditetradec-7-enoyl-sn-glycerol 3-phosphate [cytoplasm] + H2O [cytoplasm] + ATP [cytoplasm] → H+ [cytoplasm] + 1,2-ditetradec-7-enoyl-sn-glycerol 3-phosphate [periplasm] + Phosphate [cytoplasm] + ADP [cytoplasm] | several | - | - | -
Urea transport via facilitate diffusion (periplasm) | Urea [periplasm] ⇌ Urea [cytoplasm] | several | - | - | -
D-xylose transport via ABC system (periplasm) | D-Xylose [periplasm] + H2O [cytoplasm] + ATP [cytoplasm] → H+ [cytoplasm] + Phosphate [cytoplasm] + ADP [cytoplasm] + D-Xylose [cytoplasm] | several | - | - | -
phosphatidylethanolamine transport via ABC system (n-C16:1, periplasm) | H2O [cytoplasm] + phosphatidylethanolamine (dihexadec-9enoyl, n-C16:1) [cytoplasm] + ATP [cytoplasm] → phosphatidylethanolamine (dihexadec-9enoyl, n-C16:1) [periplasm] + H+ [cytoplasm] + Phosphate [cytoplasm] + ADP [cytoplasm] | several | - | - | -
D-glucose transport via ABC system (periplasm) | H2O [cytoplasm] + D-Glucose [periplasm] + ATP [cytoplasm] → D-Glucose [cytoplasm] + H+ [cytoplasm] + Phosphate [cytoplasm] + ADP [cytoplasm] | several | 3.6.3.17 | - | -
maltotetraose transport via ABC system (periplasm) | H2O [cytoplasm] + Maltotetraose [periplasm] + ATP [cytoplasm] → H+ [cytoplasm] + Phosphate [cytoplasm] + Maltotetraose [cytoplasm] + ADP [cytoplasm] | several | 3.6.3 | - | -
isethionate transport via ABC system (periplasm) | H2O [cytoplasm] + Isethionic acid [periplasm] + ATP [cytoplasm] → H+ [cytoplasm] + Phosphate [cytoplasm] + Isethionic acid [cytoplasm] + ADP [cytoplasm] | several | - | - | -
N-acetylmuramate transport via PEP:Pyr PTS (periplasm) | N-Acetylmuramate [periplasm] + Phosphoenolpyruvate [cytoplasm] → Pyruvate [cytoplasm] + N-acetylmuramate 6-phosphate [cytoplasm] | several | - | - | -
L-alanine transport in via sodium symport (periplasm) | L-Alanine [periplasm] + Sodium [periplasm] → L-Alanine [cytoplasm] + Sodium [cytoplasm] | several | - | - | -
Biotin transport via proton symport (periplasm) | Biotin [periplasm] + H+ [periplasm] → Biotin [cytoplasm] + H+ [cytoplasm] | several | - | - | -
thymine transport out via proton antiport (periplasm) | Thymine [cytoplasm] + H+ [periplasm] → Thymine [periplasm] + H+ [cytoplasm] | several | - | - | -
L-alanyl-D-glutamate transport in via proton symport (periplasm) | L-alanine-D-glutamate [periplasm] + H+ [periplasm] → H+ [cytoplasm] + L-alanine-D-glutamate [cytoplasm] | several | - | - | -
deoxyuridine transport in via proton symport (periplasm) | Deoxyuridine [periplasm] + H+ [periplasm] → H+ [cytoplasm] + Deoxyuridine [cytoplasm] | several | - | - | -
shikimate transport in via proton symport (periplasm) | H+ [periplasm] + Shikimate [periplasm] → Shikimate [cytoplasm] + H+ [cytoplasm] | several | - | - | -
Glycine betaine transport via proton symport (periplasm) | Glycine betaine [periplasm] + H+ [periplasm] → Glycine betaine [cytoplasm] + H+ [cytoplasm] | several | - | - | -
L-carnitine transport via ABC system (periplasm) | H2O [cytoplasm] + L-Carnitine [periplasm] + ATP [cytoplasm] → H+ [cytoplasm] + Phosphate [cytoplasm] + L-Carnitine [cytoplasm] + ADP [cytoplasm] | several | - | - | -
trehalose transport via PEP:Pyr PTS (periplasm) | Trehalose [periplasm] + Phosphoenolpyruvate [cytoplasm] → Pyruvate [cytoplasm] + alpha,alpha'-Trehalose 6-phosphate [cytoplasm] | several | 2.7.1.69 | - | -
D-alanyl-D-alanine (DalaDala) transport via ABC system (periplasm) | H2O [cytoplasm] + D-Alanyl-D-alanine [periplasm] + ATP [cytoplasm] → D-Alanyl-D-alanine [cytoplasm] + H+ [cytoplasm] + Phosphate [cytoplasm] + ADP [cytoplasm] | several | - | - | -
phosphatidate transport via ABC system (n-C16:1, periplasm) | H2O [cytoplasm] + 1,2-dihexadec-9-enoyl-sn-glycerol 3-phosphate [cytoplasm] + ATP [cytoplasm] → 1,2-dihexadec-9-enoyl-sn-glycerol 3-phosphate [periplasm] + H+ [cytoplasm] + Phosphate [cytoplasm] + ADP [cytoplasm] | several | - | - | -
1,2 diacylglycerol transport via flipping (periplasm to cytoplasm, n-C18:0) | 1,2-Diacyl-sn-glycerol (dioctadecanoyl, n-C18:0) [periplasm] → 1,2-Diacyl-sn-glycerol (dioctadecanoyl, n-C18:0) [cytoplasm] | several | - | - | -
deoxyinosine transport in via proton symport (periplasm) | Deoxyinosine [periplasm] + H+ [periplasm] → Deoxyinosine [cytoplasm] + H+ [cytoplasm] | several | - | - | -
3-hydroxycinnamic acid transport via proton symport, reversible (periplasm) | H+ [periplasm] + 3-hydroxycinnamic acid [periplasm] ⇌ 3-hydroxycinnamic acid [cytoplasm] + H+ [cytoplasm] | several | - | - | -
H2O transport via diffusion (periplasm) | H2O [periplasm] ⇌ H2O [cytoplasm] | several | - | - | -
arsenite efflux via ATP hydrolysis (periplasm) | H2O [cytoplasm] + arsenite [cytoplasm] + ATP [cytoplasm] → arsenite [periplasm] + H+ [cytoplasm] + Phosphate [cytoplasm] + ADP [cytoplasm] | several | 3.6.3.16 | - | -
D-galacturonate transport via proton symport, reversible (periplasm) | H+ [periplasm] + D-Galacturonate [periplasm] ⇌ D-Galacturonate [cytoplasm] + H+ [cytoplasm] | several | - | - | -
D-glucarate transport via proton symport, reversible (periplasm) | D-Glucarate [periplasm] + H+ [periplasm] ⇌ D-Glucarate [cytoplasm] + H+ [cytoplasm] | several | - | - | -
D-fructose transport via PEP:Pyr PTS (periplasm) | D-Fructose [periplasm] + Phosphoenolpyruvate [cytoplasm] → Pyruvate [cytoplasm] + D-Fructose 1-phosphate [cytoplasm] | several | - | - | -
glycine transport in via proton symport (periplasm) | Glycine [periplasm] + H+ [periplasm] → Glycine [cytoplasm] + H+ [cytoplasm] | several | - | - | -
L-leucine transport via ABC system (periplasm) | H2O [cytoplasm] + L-Leucine [periplasm] + ATP [cytoplasm] → L-Leucine [cytoplasm] + H+ [cytoplasm] + Phosphate [cytoplasm] + ADP [cytoplasm] | several | - | - | -
propanal transport via channel (periplasm) | Propanal [cytoplasm] ⇌ Propanal [periplasm] | several | - | - | -
D-allose transport via ABC system (periplasm) | H2O [cytoplasm] + D-Allose [periplasm] + ATP [cytoplasm] → D-Allose [cytoplasm] + H+ [cytoplasm] + Phosphate [cytoplasm] + ADP [cytoplasm] | several | - | - | -
phosphatidylethanolamine transport via ABC system (n-C18:1, periplasm) | H2O [cytoplasm] + phosphatidylethanolamine (dioctadec-11-enoyl, n-C18:1) [cytoplasm] + ATP [cytoplasm] → phosphatidylethanolamine (dioctadec-11-enoyl, n-C18:1) [periplasm] + H+ [cytoplasm] + Phosphate [cytoplasm] + ADP [cytoplasm] | several | - | - | -
Dihydroxyacetone transport via facilitated diffusion (periplasm) | Dihydroxyacetone [periplasm] ⇌ Dihydroxyacetone [cytoplasm] | several | - | - | -
2-Acyl-sn-glycero-3-phosphoglycerol (n-C18:1) transporter via facilitated diffusion (periplasm) | 2-Acyl-sn-glycero-3-phosphoglycerol (n-C18:1) [periplasm] → 2-Acyl-sn-glycero-3-phosphoglycerol (n-C18:1) [cytoplasm] | several | - | - | -
D-alanine transport in via proton symport (periplasm) | D-Alanine [periplasm] + H+ [periplasm] → D-Alanine [cytoplasm] + H+ [cytoplasm] | several | - | - | -
2,3-diaminopropionate transport in via proton symport | 2,3-diaminopropionate [periplasm] + H+ [periplasm] → 2,3-diaminopropionate [cytoplasm] + H+ [cytoplasm] | several | - | - | -
D-glucosamine transport via PEP:Pyr PTS (periplasm) | D-Glucosamine [periplasm] + Phosphoenolpyruvate [cytoplasm] → Pyruvate [cytoplasm] + D-Glucosamine 6-phosphate [cytoplasm] | several | - | - | -
L-galactonate transport via proton symport (periplasm) | L-Galactonate [periplasm] + H+ [periplasm] → H+ [cytoplasm] + L-Galactonate [cytoplasm] | several | - | - | -
L-ascorbate transport via PEP:Pyr PTS (periplasm) | L-Ascorbate [periplasm] + Phosphoenolpyruvate [cytoplasm] → Pyruvate [cytoplasm] + L-ascorbate-6-phosphate [cytoplasm] | several | - | - | -
Pantothenate sodium symporter (periplasm) | Sodium [periplasm] + (R)-Pantothenate [periplasm] → (R)-Pantothenate [cytoplasm] + Sodium [cytoplasm] | several | - | - | -
D-Malate transport via proton symport (2 H) (periplasm) | D-Malate [periplasm] + 2 H+ [periplasm] → 2 H+ [cytoplasm] + D-Malate [cytoplasm] | several | - | - | -
L-Lyxose transport via proton symport (periplasm) | L-Lyxose [periplasm] + H+ [periplasm] → L-Lyxose [cytoplasm] + H+ [cytoplasm] | several | - | - | -
L-glutamine transport via ABC system (periplasm) | H2O [cytoplasm] + ATP [cytoplasm] + L-Glutamine [periplasm] → H+ [cytoplasm] + Phosphate [cytoplasm] + L-Glutamine [cytoplasm] + ADP [cytoplasm] | several | 3.6.3.21 | - | -
Methanol reversible transport via diffusion (periplasm) | Methanol [periplasm] ⇌ Methanol [cytoplasm] | several | - | - | -
sn-glycerol-3-phosphoethanolamine transport via ABC system (periplasm) | H2O [cytoplasm] + sn-Glycero-3-phosphoethanolamine [periplasm] + ATP [cytoplasm] → H+ [cytoplasm] + Phosphate [cytoplasm] + ADP [cytoplasm] + sn-Glycero-3-phosphoethanolamine [cytoplasm] | several | - | - | -
Maltotriose transport via ABC system (periplasm) | Maltotriose [periplasm] + H2O [cytoplasm] + ATP [cytoplasm] → H+ [cytoplasm] + Phosphate [cytoplasm] + ADP [cytoplasm] + Maltotriose [cytoplasm] | several | 3.6.3 | - | -
D-glycerate transport via proton symport, reversible (periplasm) | (R)-Glycerate [periplasm] + H+ [periplasm] ⇌ (R)-Glycerate [cytoplasm] + H+ [cytoplasm] | several | - | - | -
sn-glycerol-3-phosphoserine transport via ABC system (periplasm) | H2O [cytoplasm] + Glycerophosphoserine [periplasm] + ATP [cytoplasm] → H+ [cytoplasm] + Phosphate [cytoplasm] + Glycerophosphoserine [cytoplasm] + ADP [cytoplasm] | several | - | - | -
3-(3-hydroxyphenyl)propionate transport via proton symport, reversible (periplasm) | H+ [periplasm] + 3-(3-hydroxy-phenyl)propionate [periplasm] ⇌ 3-(3-hydroxy-phenyl)propionate [cytoplasm] + H+ [cytoplasm] | several | - | - | -
maltose transport via ABC system (periplasm) | H2O [cytoplasm] + Maltose [periplasm] + ATP [cytoplasm] → H+ [cytoplasm] + Phosphate [cytoplasm] + ADP [cytoplasm] + Maltose [cytoplasm] | several | 3.6.3.19 | - | -
acetoacetate transport via proton symport  (periplasm) | Acetoacetate [periplasm] + H+ [periplasm] ⇌ H+ [cytoplasm] + Acetoacetate [cytoplasm] | several | - | - | -
deoxyadenosine transport in via proton symport (periplasm) | Deoxyadenosine [periplasm] + H+ [periplasm] → Deoxyadenosine [cytoplasm] + H+ [cytoplasm] | several | - | - | -
L-fucose transport via proton symport (periplasm) | L-Fucose [periplasm] + H+ [periplasm] ⇌ L-Fucose [cytoplasm] + H+ [cytoplasm] | several | - | - | -
formate transport via proton symport (uptake only, periplasm) | Formate [periplasm] + H+ [periplasm] → Formate [cytoplasm] + H+ [cytoplasm] | several | - | - | -
formate transport via diffusion (cytoplasm to periplasm) | Formate [cytoplasm] → Formate [periplasm] | several | - | - | -
spermidine transport via ABC system (periplasm) | H2O [cytoplasm] + Spermidine [periplasm] + ATP [cytoplasm] → H+ [cytoplasm] + Phosphate [cytoplasm] + ADP [cytoplasm] + Spermidine [cytoplasm] | several | 3.6.3.31 | - | -
spermidine transport out via proton antiport (periplasm) | H+ [periplasm] + Spermidine [cytoplasm] → Spermidine [periplasm] + H+ [cytoplasm] | several | - | - | -
L-cysteine export via ABC system (cytoplasm to periplasm) | H2O [cytoplasm] + L-Cysteine [cytoplasm] + ATP [cytoplasm] → L-Cysteine [periplasm] + H+ [cytoplasm] + Phosphate [cytoplasm] + ADP [cytoplasm] | several | 3.6.3.21 | - | -
L-cysteine uptake via ABC system (periplasm) | L-Cysteine [periplasm] + H2O [cytoplasm] + ATP [cytoplasm] → L-Cysteine [cytoplasm] + H+ [cytoplasm] + Phosphate [cytoplasm] + ADP [cytoplasm] | several | 3.6.3.21 | - | -
L-cysteine export via facilitated transport | L-Cysteine [cytoplasm] → L-Cysteine [periplasm] | several | - | - | -
Reduced glutathione via ABC system (periplasm) | H2O [cytoplasm] + Reduced glutathione [periplasm] + ATP [cytoplasm] → Reduced glutathione [cytoplasm] + H+ [cytoplasm] + Phosphate [cytoplasm] + ADP [cytoplasm] | several | - | - | -
glutathione export via ABC system (cytoplasm to periplasm) | Reduced glutathione [cytoplasm] + H2O [cytoplasm] + ATP [cytoplasm] → H+ [cytoplasm] + Reduced glutathione [periplasm] + Phosphate [cytoplasm] + ADP [cytoplasm] | several | - | - | -
D-carnitine transport via ABC system (periplasm) | H2O [cytoplasm] + ATP [cytoplasm] + D-Carnitine [periplasm] → D-Carnitine [cytoplasm] + H+ [cytoplasm] + Phosphate [cytoplasm] + ADP [cytoplasm] | several | - | - | -
D-carnitine outward transport (H+ antiport) | H+ [periplasm] + D-Carnitine [periplasm] ⇌ D-Carnitine [cytoplasm] + H+ [cytoplasm] | several | - | - | -
L-carnitine/D-carnitine antiporter (periplasm) | D-Carnitine [cytoplasm] + L-Carnitine [periplasm] → L-Carnitine [cytoplasm] + D-Carnitine [periplasm] | several | - | - | -
L-threonine  via sodium symport (periplasm) | Sodium [periplasm] + L-Threonine [periplasm] → L-Threonine [cytoplasm] + Sodium [cytoplasm] | several | - | - | -
L-threonine reversible transport via proton symport (periplasm) | H+ [periplasm] + L-Threonine [periplasm] ⇌ L-Threonine [cytoplasm] + H+ [cytoplasm] | several | - | - | -
L-threonine efflux transport via proton antiport (periplasm) | L-Threonine [cytoplasm] + H+ [periplasm] → H+ [cytoplasm] + L-Threonine [periplasm] | several | - | - | -
L-threonine transport via ABC system (periplasm) | H2O [cytoplasm] + L-Threonine [periplasm] + ATP [cytoplasm] → H+ [cytoplasm] + Phosphate [cytoplasm] + ADP [cytoplasm] + L-Threonine [cytoplasm] | several | - | - | -
L-lysine transport in via proton symport (periplasm) | H+ [periplasm] + L-Lysine [periplasm] → L-Lysine [cytoplasm] + H+ [cytoplasm] | several | - | - | -
L-lysine transport out via proton antiport (cytoplasm to periplasm) | L-Lysine [cytoplasm] + H+ [periplasm] → H+ [cytoplasm] + L-Lysine [periplasm] | several | - | - | -
L-lysine transport via ABC system (periplasm) | H2O [cytoplasm] + ATP [cytoplasm] + L-Lysine [periplasm] → L-Lysine [cytoplasm] + H+ [cytoplasm] + Phosphate [cytoplasm] + ADP [cytoplasm] | several | 3.6.3.21 | - | -
Lysine/Cadaverine antiporter (periplasm) | H+ [periplasm] + 1,5-Diaminopentane [cytoplasm] + L-Lysine [periplasm] → 1,5-Diaminopentane [periplasm] + L-Lysine [cytoplasm] + H+ [cytoplasm] | several | - | - | -
Lactose transport via proton aniport (periplasm) | H+ [periplasm] + Lactose [cytoplasm] → Lactose [periplasm] + H+ [cytoplasm] | several | - | - | -
Lactose transport via proton symport (periplasm) | Lactose [periplasm] + H+ [periplasm] ⇌ H+ [cytoplasm] + Lactose [cytoplasm] | several | - | - | -
melibiose transport in via antiport (periplasm) | H+ [periplasm] + Melibiose [cytoplasm] → Melibiose [periplasm] + H+ [cytoplasm] | several | - | - | -
melibiose transport in via symport (periplasm) | Melibiose [periplasm] + H+ [periplasm] → H+ [cytoplasm] + Melibiose [cytoplasm] | several | - | - | -
L-arabinose transport via ABC system (periplasm) | L-Arabinose [periplasm] + H2O [cytoplasm] + ATP [cytoplasm] → H+ [cytoplasm] + Phosphate [cytoplasm] + L-Arabinose [cytoplasm] + ADP [cytoplasm] | several | 3.6.3.17 | - | -
L-arabinose transport via proton symport (periplasm) | L-Arabinose [periplasm] + H+ [periplasm] ⇌ L-Arabinose [cytoplasm] + H+ [cytoplasm] | several | - | - | -
L-arabinose transport via proton antiport (periplasm) | L-Arabinose [cytoplasm] + H+ [periplasm] → L-Arabinose [periplasm] + H+ [cytoplasm] | several | - | - | -
Indole transport via proton symport, reversible (periplasm) | Indole [periplasm] + H+ [periplasm] ⇌ H+ [cytoplasm] + Indole [cytoplasm] | several | - | - | -
Indole transport via proton symport, irreversible (periplasm) | H+ [cytoplasm] + Indole [cytoplasm] → Indole [periplasm] + H+ [periplasm] | several | - | - | -

Subsystem: Transport, Inner Membrane